Pathway: Methane metabolism - Buchnera aphidicola Bp (Baizongia pistaciae)
KEGG pathway bab00680
Organism: Buchnera aphidicola Bp (Baizongia pistaciae) (Prokaryotes > Bacteria > Enterobacteria > Buchnera)
Derived from the reference map by orthology, which does not show that the pathway is active here.
Class: Metabolism > Energy metabolism

## Formaldehyde assimilation, ribulose monophosphate pathway (module M00345, partly present)
1. D-Ribulose 5-phosphate + Formaldehyde => D-arabino-Hex-3-ulose 6-phosphate. Reaction R05338. No gene is listed for this step.
2. D-arabino-Hex-3-ulose 6-phosphate => D-Fructose 6-phosphate. Reaction R05339. No gene is listed for this step.
3. D-Fructose 6-phosphate => D-Fructose 1,6-bisphosphate. ATP + D-Fructose 6-phosphate <=> ADP + D-Fructose 1,6-bisphosphate (R00756, EC 2.7.1.11). Catalysed by 6-phosphofructokinase 1: pfkA (bbp_284).
4. D-Fructose 1,6-bisphosphate <=> D-Glyceraldehyde 3-phosphate. D-Fructose 1,6-bisphosphate <=> Glycerone phosphate + D-Glyceraldehyde 3-phosphate (R01068, EC 4.1.2.13). Catalysed by fructose-bisphosphate aldolase, class II: fba (bbp_401).

## Further reactions
  Glycine => L-Serine. 5,10-Methylenetetrahydrofolate + Glycine + H2O <=> Tetrahydrofolate + L-Serine (R00945, EC 2.1.2.1). Catalysed by glycine hydroxymethyltransferase: glyA (bbp_268).
  2-Phospho-D-glycerate <=> Phosphoenolpyruvate. 2-Phospho-D-glycerate <=> Phosphoenolpyruvate + H2O (R00658, EC 4.2.1.11). Catalysed by enolase 1/2/3: eno (bbp_377).
  Acetate <=> Acetyl phosphate. ATP + Acetate <=> ADP + Acetyl phosphate (R00315, EC 2.7.2.1). Catalysed by acetate kinase: ackA (bbp_164).
  Acetyl phosphate <=> Acetyl-CoA. Acetyl-CoA + Orthophosphate <=> CoA + Acetyl phosphate (R00230, EC 2.3.1.8). Catalysed by phosphate acetyltransferase: pta (bbp_165).
  3-Phosphonooxypyruvate => O-Phospho-L-serine. O-Phospho-L-serine + 2-Oxoglutarate <=> 3-Phosphonooxypyruvate + L-Glutamate (R04173, EC 2.6.1.52). Catalysed by phosphoserine aminotransferase: serC (bbp_289).
  L-Serine => 5,10-Methylenetetrahydromethanopterin. L-Serine + 5,6,7,8-Tetrahydromethanopterin <=> 5,10-Methylenetetrahydromethanopterin + Glycine + H2O (R09099, EC 2.1.2.1). Catalysed by glycine hydroxymethyltransferase: glyA.
  2-Phospho-D-glycerate <=> 3-Phospho-D-glycerate (R01518, EC 5.4.2.11). Catalysed by 2,3-bisphosphoglycerate-dependent phosphoglycerate mutase: gpmA (bbp_283).
